A KEGG organism pathway
Organism: Streptomyces sp. YIM 121038 (Prokaryotes > Bacteria > Actinomycetota > Streptomyces)
Genes are placed on KEGG's reference pathway by orthology. The organism may not use every step.

[Reaction sequence 1]
1. Pyruvate => (S)-2-Acetolactate. (S)-2-Acetolactate + CO2 <=> 2 Pyruvate (R00226, EC 2.2.1.6). Catalysed by acetolactate synthase I/II/III large subunit: ilvX1 (C9F11_09040), ilvB1 (C9F11_15345), ilvB2 (C9F11_28575), ilvX2 (C9F11_41725); acetolactate synthase I/III small subunit: ilvH (C9F11_28580).
2. (S)-2-Acetolactate <=> 3-Hydroxy-3-methyl-2-oxobutanoic acid (R05071, EC 1.1.1.86). Catalysed by ketol-acid reductoisomerase: ilvC (C9F11_28585).
3. 3-Hydroxy-3-methyl-2-oxobutanoic acid <=> (R)-2,3-Dihydroxy-3-methylbutanoate. (R)-2,3-Dihydroxy-3-methylbutanoate + NADP+ <=> 3-Hydroxy-3-methyl-2-oxobutanoic acid + NADPH + H+ (R04440, EC 1.1.1.86). Catalysed by ketol-acid reductoisomerase: ilvC.
- Alternative to steps 2-3: (S)-2-Acetolactate => (R)-2,3-Dihydroxy-3-methylbutanoate. (R)-2,3-Dihydroxy-3-methylbutanoate + NADP+ <=> (S)-2-Acetolactate + NADPH + H+ (R04439, EC 1.1.1.86). Catalysed by ketol-acid reductoisomerase: ilvC.
4. (R)-2,3-Dihydroxy-3-methylbutanoate => 3-Methyl-2-oxobutanoic acid. (R)-2,3-Dihydroxy-3-methylbutanoate <=> 3-Methyl-2-oxobutanoic acid + H2O (R04441, EC 4.2.1.9). Catalysed by dihydroxy-acid dehydratase: ilvD (C9F11_23510).
5. 3-Methyl-2-oxobutanoic acid => L-Valine. L-Valine + 2-Oxoglutarate <=> 3-Methyl-2-oxobutanoic acid + L-Glutamate (R01214, EC 2.6.1.42). Catalysed by branched-chain amino acid aminotransferase: dat1 (C9F11_08065), ilvE1 (C9F11_28680), ilvE2 (C9F11_33955).
6. New starting compound: 2-Oxobutanoate => (S)-2-Aceto-2-hydroxybutanoate. Pyruvate + 2-Oxobutanoate <=> (S)-2-Aceto-2-hydroxybutanoate + CO2 (R08648, EC 2.2.1.6). Catalysed by acetolactate synthase I/II/III large subunit: ilvX1, ilvB1, ilvB2, ilvX2; acetolactate synthase I/III small subunit: ilvH.
7. (S)-2-Aceto-2-hydroxybutanoate <=> (R)-3-Hydroxy-3-methyl-2-oxopentanoate (R05069, EC 1.1.1.86). Catalysed by ketol-acid reductoisomerase: ilvC.
8. (R)-3-Hydroxy-3-methyl-2-oxopentanoate <=> (R)-2,3-Dihydroxy-3-methylpentanoate. (R)-2,3-Dihydroxy-3-methylpentanoate + NADP+ <=> (R)-3-Hydroxy-3-methyl-2-oxopentanoate + NADPH + H+ (R05068, EC 1.1.1.86). Catalysed by ketol-acid reductoisomerase: ilvC.
9. (R)-2,3-Dihydroxy-3-methylpentanoate => (S)-3-Methyl-2-oxopentanoic acid. (R)-2,3-Dihydroxy-3-methylpentanoate <=> (S)-3-Methyl-2-oxopentanoic acid + H2O (R05070, EC 4.2.1.9). Catalysed by dihydroxy-acid dehydratase: ilvD.
10. (S)-3-Methyl-2-oxopentanoic acid => L-Isoleucine. L-Isoleucine + 2-Oxoglutarate <=> (S)-3-Methyl-2-oxopentanoic acid + L-Glutamate (R02199, EC 2.6.1.42). Catalysed by branched-chain amino acid aminotransferase: dat1, ilvE1, ilvE2.

[Reaction sequence 2]
1. 3-Methyl-2-oxobutanoic acid + Acetyl-CoA => alpha-Isopropylmalate. alpha-Isopropylmalate + CoA <=> Acetyl-CoA + 3-Methyl-2-oxobutanoic acid + H2O (R01213, EC 2.3.3.13). Catalysed by 2-isopropylmalate synthase: leuA1 (C9F11_14180), leuA2 (C9F11_28740).
2. alpha-Isopropylmalate <=> (2R,3S)-3-Isopropylmalate. alpha-Isopropylmalate <=> 2-Isopropylmaleate + H2O (R03968, EC 4.2.1.33). Catalysed by 3-isopropylmalate/(R)-2-methylmalate dehydratase large subunit: leuC (C9F11_28875); 3-isopropylmalate/(R)-2-methylmalate dehydratase small subunit: leuD (C9F11_28880). Then: (2R,3S)-3-Isopropylmalate <=> 2-Isopropylmaleate + H2O (R04001, EC 4.2.1.33). Catalysed by 3-isopropylmalate/(R)-2-methylmalate dehydratase large subunit: leuC; 3-isopropylmalate/(R)-2-methylmalate dehydratase small subunit: leuD.
3. (2R,3S)-3-Isopropylmalate => 4-Methyl-2-oxopentanoate. (2R,3S)-3-Isopropylmalate + NAD+ <=> (2S)-2-Isopropyl-3-oxosuccinate + NADH + H+ (R04426, EC 1.1.1.85). Catalysed by 3-isopropylmalate dehydrogenase: leuB (C9F11_28675). Then: 4-Methyl-2-oxopentanoate + CO2 <=> (2S)-2-Isopropyl-3-oxosuccinate (R01652). Non-enzymatic.

[Reaction sequence 3 (genes listed for only part of it)]
1. Pyruvate => (R)-2-Methylmalate. Reaction R07399. No gene is listed for this step.
2. (R)-2-Methylmalate => 2-Methylmaleate. (R)-2-Methylmalate <=> 2-Methylmaleate + H2O (R03896, EC 4.2.1.35). Catalysed by 3-isopropylmalate/(R)-2-methylmalate dehydratase large subunit: leuC; 3-isopropylmalate/(R)-2-methylmalate dehydratase small subunit: leuD.
3. 2-Methylmaleate => D-erythro-3-Methylmalate. 2-Methylmaleate + H2O <=> D-erythro-3-Methylmalate (R03898, EC 4.2.1.35). Catalysed by 3-isopropylmalate/(R)-2-methylmalate dehydratase large subunit: leuC; 3-isopropylmalate/(R)-2-methylmalate dehydratase small subunit: leuD.
4. D-erythro-3-Methylmalate => 2-Oxobutanoate. 2-Oxobutanoate + CO2 + NADH + H+ <=> D-erythro-3-Methylmalate + NAD+ (R00994, EC 1.1.1.85). Catalysed by 3-isopropylmalate dehydrogenase: leuB.

[Further reactions]
- L-Threonine => 2-Oxobutanoate. L-Threonine <=> 2-Oxobutanoate + Ammonia (R00996, EC 4.3.1.19). Catalysed by threonine dehydratase: tdcB2 (C9F11_25930).
- 3-Methyl-2-oxobutanoic acid <=> L-Valine. L-Valine + Pyruvate <=> 3-Methyl-2-oxobutanoic acid + L-Alanine (R01215, EC 2.6.1.66). Catalysed by alanine-synthesizing transaminase: alaA1 (C9F11_26010), alaA2 (C9F11_31780).
- 3-Methyl-2-oxobutanoic acid => L-Valine. L-Valine + H2O + NAD+ <=> 3-Methyl-2-oxobutanoic acid + Ammonia + NADH + H+ (R01434, EC 1.4.1.9). Catalysed by leucine dehydrogenase: ldh1 (C9F11_03755).
- (S)-3-Methyl-2-oxopentanoic acid => L-Isoleucine. L-Isoleucine + NAD+ + H2O <=> (S)-3-Methyl-2-oxopentanoic acid + Ammonia + NADH + H+ (R02196, EC 1.4.1.9). Catalysed by leucine dehydrogenase: ldh1.
- L-Leucine <=> 4-Methyl-2-oxopentanoate. L-Leucine + H2O + NAD+ <=> 4-Methyl-2-oxopentanoate + Ammonia + NADH + H+ (R01088, EC 1.4.1.9). Catalysed by leucine dehydrogenase: ldh1.
- L-Leucine <=> 4-Methyl-2-oxopentanoate. L-Leucine + 2-Oxoglutarate <=> 4-Methyl-2-oxopentanoate + L-Glutamate (R01090, EC 2.6.1.42). Catalysed by branched-chain amino acid aminotransferase: dat1, ilvE1, ilvE2.

This pathway is Valine, leucine and isoleucine biosynthesis - Streptomyces sp. YIM 121038.
KEGG pathway styi00290
Class: Metabolism > Amino acid metabolism

[Modules complete in this genome]
- Valine/isoleucine biosynthesis, pyruvate => valine / 2-oxobutanoate => isoleucine (M00019)
- Isoleucine biosynthesis, threonine => 2-oxobutanoate => isoleucine (M00570)
- Leucine biosynthesis, 2-oxoisovalerate => 2-oxoisocaproate (M00432)
